AGORA2 Clostridium bolteae 90B3: Tryptophan metabolism
Organism: Clostridium bolteae 90B3
12 reactions and 18 genes.

- 2 Acetyl-CoA <-> Acetoacetyl-CoA + Coenzyme A in the cytosol. Acetyl Coenzyme A C-Acetyltransferase (EC 2.3.1.9), encoded by (HMPREF1089_RS01820 or WP_002565501.1 or HMPREF1089_RS06485 or HMPREF1089_RS25800) or (WP_002577131.1 or WP_002575425.1 or HMPREF1089_RS01820 or HMPREF1089_RS06485 or HMPREF1089_RS25800).
- chorismate + L-glutamine -> anthranilate + L-glutamate + proton + Pyruvate in the cytosol. anthranilate synthase (EC 4.1.3.27), encoded by HMPREF1089_RS24700 and HMPREF1089_RS24695.
- anthranilate + 5-Phospho-alpha-D-ribose 1-diphosphate -> Diphosphate + N-(5-Phospho-D-ribosyl)anthranilate in the cytosol. anthranilate phosphoribosyltransferase (EC 2.4.2.18), encoded by HMPREF1089_RS24690 or WP_002566225.1.
- N-(5-Phospho-D-ribosyl)anthranilate <-> 1-(2-Carboxyphenylamino)-1-deoxy-D-ribulose 5-phosphate in the cytosol. phosphoribosylanthranilate isomerase (EC 5.3.1.24), encoded by HMPREF1089_RS24680 or WP_002570273.1.
- 1-(2-Carboxyphenylamino)-1-deoxy-D-ribulose 5-phosphate + proton -> C-(3-Indolyl)-glycerol 3-phosphate + Carbon dioxide + Water in the cytosol. indole-3-glycerol-phosphate synthase (EC 4.1.1.48), encoded by HMPREF1089_RS24685.
- C-(3-Indolyl)-glycerol 3-phosphate + L-serine -> Glyceraldehyde 3-phosphate + Water + L-tryptophan in the cytosol. tryptophan synthase (indoleglycerol phosphate) (EC 4.2.1.20), encoded by HMPREF1089_RS24670 and HMPREF1089_RS24675.
- C-(3-Indolyl)-glycerol 3-phosphate <-> Glyceraldehyde 3-phosphate + Indole in the cytosol. (1S,2R)-1-C-(indol-3-yl)glycerol 3-phosphate (EC 4.2.1.20), encoded by HMPREF1089_RS24675 and HMPREF1089_RS24670.
- Indole + L-serine -> Water + L-tryptophan in the cytosol. tryptophan synthase (indole) (EC 4.2.1.122, 4.2.1.20), encoded by HMPREF1089_RS24670 and HMPREF1089_RS24675.
- chorismate + Ammonium -> anthranilate + Water + proton + Pyruvate in the cytosol. anthranilate synthase 2 (EC 4.1.3.27), encoded by HMPREF1089_RS24695 and HMPREF1089_RS24700.
- 5-(beta-Formylethyl)-4,6-dihydroxypicolinate + Water + Nicotinamide adenine dinucleotide phosphate <-> 5-(beta-Carboxyethyl)-4,6-dihydroxypicolinate + 2 proton + Nicotinamide adenine dinucleotide phosphate - reduced in the cytosol. 5-(2-Formylethyl)-4,6-dihydroxypicolinate: NADP+ Oxidoreductase, encoded by HMPREF1089_RS10670 or WP_002564361.1.
- 5-(beta-Formylethyl)-4,6-dihydroxypicolinate + Water + Nicotinamide adenine dinucleotide <-> 5-(beta-Carboxyethyl)-4,6-dihydroxypicolinate + 2 proton + Nicotinamide adenine dinucleotide - reduced in the cytosol. 5-(2-Formylethyl)-4,6-dihydroxypicolinate: NAD+ Oxidoreductase, encoded by HMPREF1089_RS10670 or WP_002564361.1.
- cis,cis-2-amino-3-(3-oxoprop-1-enyl)but-2-enedioate + proton -> 2-aminomuconate 6-semialdehyde(1-) + Carbon dioxide in the cytosol. Picolinic Acid Decarboxylase (EC 4.1.1.45), encoded by WP_024725649.1.